One subsystem of 2026098.4 (emmamglass/Gardnerella_Pangenome), a genome-scale metabolic model of Bifidobacteriaceae bacterium NR026: 10 reactions and 7 genes.
The model file names no subsystems; reactions are grouped by the subsystem or pathway that their identifiers have in BiGG, VMH, KEGG or MetaCyc, so a group may be only a fragment of its pathway.
Identifiers like tfr:BR63_04245 are KEGG genes, often of other species, which seem to stand in for this genome's matching genes.

1. (E)-4-hydroxy-3-methylbut-2-en-1-yl diphosphate reductase, EC 1.17.1.2
   1-Hydroxy-2-methyl-2-butenyl 4-diphosphate + NADH + H+ => DMAPP + H2O + NAD  (cytosol)
   Genes: tfr:BR63_04245

2. (2E,6E)-farnesyl diphosphate synthetase, EC 2.5.1.1
   Isopentenyldiphosphate + DMAPP => PPi + H+ + Geranyldiphosphate  (cytosol)
   Genes: gvh:HMPREF9231_0947

3. (2E,6E)-farnesyl diphosphate synthase, EC 2.5.1.10
   Geranyldiphosphate + Isopentenyldiphosphate => Farnesyldiphosphate + PPi + H+  (cytosol)
   Genes: gvh:HMPREF9231_0947

4. Trans,Trans-Farnesyl-Diphosphate:Isopentenyl-Diphosphate Farnesyltranstransferase, EC 2.5.1.29
   Isopentenyldiphosphate + Farnesyldiphosphate => Geranylgeranyl diphosphate + PPi + H+  (cytosol)
   Genes: gvh:HMPREF9231_0947

5. Isopentenylpyrophosphate Isomerase, EC 5.3.3.2
   Isopentenyldiphosphate <=> DMAPP  (cytosol)
   Genes: gvg:HMPREF0421_21151

6. (E)-4-hydroxy-3-methylbut-2-en-1-yl diphosphate reductase, EC 1.17.1.2
   NADPH + H+ + 1-Hydroxy-2-methyl-2-butenyl 4-diphosphate => Isopentenyldiphosphate + H2O + NADP  (cytosol)
   Genes: tfr:BR63_04245

7. Di-Trans,Poly-Cis-Decaprenyl-Diphosphate:Isopentenyl-Diphosphate, EC 2.5.1.31
   trans,trans,cis-Geranylgeranyl diphosphate + 7 Isopentenyldiphosphate => 7 PPi + 7 H+ + Bactoprenyl diphosphate  (cytosol)
   Genes: gvg:HMPREF0421_20508

8. CAAX protease, EC 3.4.22.-, 3.4.24.84
   S-Farnesyl protein + H2O <=> Peptide + Protein C-terminal S-farnesyl-L-cysteine  (cytosol)
   Genes: stri:C7M71_006460

9. Hydroxymethylglutaryl-Coa Reductase, EC 1.1.1.88
   2 NAD + CoA + Mevalonic acid <=> 2 NADH + 2 H+ + HMG-CoA  (cytosol)
   Genes: gvh:HMPREF9231_0431

10. Atp:(R)-5-Diphosphomevalonate Carboxy-Lyase (Adding Atp; Isopentenyl-Diphosphate-Forming), EC 4.1.1.33
   5-diphosphomevalonate + ATP => Isopentenyldiphosphate + ADP + Phosphate + CO2  (cytosol)
   Genes: gvg:HMPREF0421_21152

Genes: tfr:BR63_04245, stri:C7M71_006460, gvh:HMPREF9231_0947, gvg:HMPREF0421_20508, gvh:HMPREF9231_0431, gvg:HMPREF0421_21152, gvg:HMPREF0421_21151

Subsystem: Terpenoid backbone biosynthesis